1263757.3 (emmamglass/PATHGENN): genome-scale metabolic model of Mycoplasmoides pneumoniae 54524
File 1263757.3.sbml in the GitHub repository emmamglass/PATHGENN.

The model has 465 reactions, 537 metabolites and 147 genes. Metabolites by compartment: cytosol 486, extracellular 51.
The model file names no subsystems; reactions are grouped by the subsystem or pathway that their identifiers have in BiGG, VMH, KEGG or MetaCyc, so a group may be only a fragment of its pathway.

Subsystems (reactions, genes):
- Reactions with no subsystem: 63, 20
- Exchange and demand reactions: 52, 0
- Transport: 47, 0
- Pyrimidine metabolism: 45, 18
- Purine metabolism: 41, 20
- Glycolysis / Gluconeogenesis: 19, 16
- Nicotinate and nicotinamide metabolism: 10, 8
- One carbon pool by folate: 10, 6
- Drug metabolism - other enzymes: 8, 5
- Fructose and mannose metabolism: 7, 10
- Arginine and proline metabolism: 7, 6
- Fatty acid elongation: 7, 1
- Phenylalanine metabolism: 6, 5
- Glycine, serine and threonine metabolism: 6, 5
- Pentose phosphate pathway: 6, 5
- Galactose metabolism: 6, 3
- Pantothenate and CoA biosynthesis: 6, 1
- Glycerophospholipid metabolism: 5, 5
- Cysteine and methionine metabolism: 5, 3
- Glycerolipid metabolism: 5, 3
- Methane metabolism: 5, 6
- Pentose and glucuronate interconversions: 4, 4
- Lysine biosynthesis: 4, 1
- Propanoate metabolism: 3, 3
- Selenocompound metabolism: 3, 6
- Glutathione metabolism: 3, 2
- Porphyrin and chlorophyll metabolism: 3, 2
- Riboflavin metabolism: 3, 5
- Pyruvate metabolism: 3, 3
- Valine, leucine and isoleucine degradation: 3, 1
- Thiamine metabolism: 3, 3
- Drug metabolism - cytochrome P450: 3, 1
- Ubiquinone and other terpenoid-quinone biosynthesis: 2, 2
- Phenylalanine, tyrosine and tryptophan biosynthesis: 2, 2
- Citrate cycle (TCA cycle): 2, 1
- Sulfur metabolism: 2, 2
- Fatty Acid Degradation: 2, 2
- Taurine and hypotaurine metabolism: 2, 2
- Aminoacyl-tRNA biosynthesis: 2, 3
- Lipoic acid metabolism: 2, 1
- Glyoxylate and dicarboxylate metabolism: 2, 1
- Chloroalkane and chloroalkene degradation: 2, 2
- Alanine, aspartate and glutamate metabolism: 2, 1
- Carbon fixation in photosynthetic organisms: 2, 2
- Naphthalene degradation: 2, 1
- Tyrosine metabolism: 2, 1
- archaetidylserine and archaetidylethanolamine biosynthesis: 2, 0
- nitrogen fixation II (flavodoxin): 2, 0
- N-Glycan biosynthesis: 1, 1
- pyruvate fermentation to acetate and lactate I: 1, 4
- Styrene degradation: 1, 1
- Tryptophan metabolism: 1, 1
- Aminobenzoate degradation: 1, 1
- glycerol degradation V: 1, 1
- Ascorbate and aldarate metabolism: 1, 3
- beta-Alanine metabolism: 1, 1
- unsaturated, even numbered fatty acid beta-oxidation: 1, 1
- superpathway of cytosolic glycolysis (plants), pyruvate dehydrogenase and TCA cycle: 1, 1
- Nitrogen metabolism: 1, 2
- Sphingolipid metabolism: 1, 1
- molybdenum cofactor biosynthesis: 1, 2
- Biosynthesis of ansamycins: 1, 1
- Starch and sucrose metabolism: 1, 1
- Terpenoid backbone biosynthesis: 1, 1
- Peptidoglycan biosynthesis: 1, 1
- Vitamin B6 metabolism: 1, 1
- Metabolism of xenobiotics by cytochrome P450: 1, 1
- Retinol metabolism: 1, 1
- Bisphenol degradation: 1, 0
- Valine, leucine and isoleucine biosynthesis: 1, 0
- nitrite-dependent anaerobic methane oxidation: 1, 0
- L-lysine degradation XI (mammalian): 1, 0
- superpathway of phospholipid biosynthesis I (bacteria): 1, 0
- oxalate degradation I: 1, 0
- iron reduction and absorption: 1, 0
- formaldehyde assimilation I (serine pathway): 1, 0
- 4-aminophenol degradation: 1, 0
- L-methionine biosynthesis IV (archaea): 1, 0
- L-lysine degradation IX: 1, 0
- hydrogen production I: 1, 0

Biomass reaction Biomass Reaction: 0.4 Protein biosynthesis + 0.15 RNA transcription + 0.05 DNA replication + 0.05 Lipid + 0.2 Cofactor Pool + 20 H2O + 20 ATP => Biomass + 20 ADP + 20 Phosphate